One subsystem of ecModel_batch (SysBioChalmers/EnzymeConstrained_humanModels), a genome-scale metabolic model of Homo sapiens: 790 reactions and 31 genes (part 2 of 4).

210. (No3)
   2.0276e-07 prot_P09211 [extracellular] + pmet_HMR_2106 [cytosol] => 2-hydroxy-17beta-estradiol-4-S-glutathione [cytosol]
   Genes: GSTP1

211. (No4)
   2.0276e-07 prot_Q99735 [extracellular] + pmet_HMR_2106 [cytosol] => 2-hydroxy-17beta-estradiol-4-S-glutathione [cytosol]
   Genes: MGST2

212. (No5)
   2.0276e-07 prot_O43708 [extracellular] + pmet_HMR_2106 [cytosol] => 2-hydroxy-17beta-estradiol-4-S-glutathione [cytosol]
   Genes: GSTZ1

213. (No6)
   2.0276e-07 prot_P0CG30 [extracellular] + pmet_HMR_2106 [cytosol] => 2-hydroxy-17beta-estradiol-4-S-glutathione [cytosol]
   Genes: GSTT2B

214. (No7)
   2.0276e-07 prot_P21266 [extracellular] + pmet_HMR_2106 [cytosol] => 2-hydroxy-17beta-estradiol-4-S-glutathione [cytosol]
   Genes: GSTM3

215. (No8)
   2.0276e-07 prot_O14880 [extracellular] + pmet_HMR_2106 [cytosol] => 2-hydroxy-17beta-estradiol-4-S-glutathione [cytosol]
   Genes: MGST3

216. (No9)
   2.0276e-07 prot_P78417 [extracellular] + pmet_HMR_2106 [cytosol] => 2-hydroxy-17beta-estradiol-4-S-glutathione [cytosol]
   Genes: GSTO1

217. (No10)
   2.0276e-07 prot_Q03013 [extracellular] + pmet_HMR_2106 [cytosol] => 2-hydroxy-17beta-estradiol-4-S-glutathione [cytosol]
   Genes: GSTM4

218. (No11)
   2.0276e-07 prot_O15217 [extracellular] + pmet_HMR_2106 [cytosol] => 2-hydroxy-17beta-estradiol-4-S-glutathione [cytosol]
   Genes: GSTA4

219. (No12)
   2.0276e-07 prot_Q9Y2Q3 [extracellular] + pmet_HMR_2106 [cytosol] => 2-hydroxy-17beta-estradiol-4-S-glutathione [cytosol]
   Genes: GSTK1

220. (No13)
   2.0276e-07 prot_P28161 [extracellular] + pmet_HMR_2106 [cytosol] => 2-hydroxy-17beta-estradiol-4-S-glutathione [cytosol]
   Genes: GSTM2

221. (reversible) (No2)
   2.8935e-08 prot_Q9H4Y5 [extracellular] + pmet_HMR_2095_REV [cytosol] => 17beta-estradiol-3,4-quinone [cytosol] + GSH [cytosol]
   Genes: GSTO2

222. (reversible) (No3)
   2.8935e-08 prot_P09211 [extracellular] + pmet_HMR_2095_REV [cytosol] => 17beta-estradiol-3,4-quinone [cytosol] + GSH [cytosol]
   Genes: GSTP1

223. (reversible) (No4)
   2.8935e-08 prot_Q99735 [extracellular] + pmet_HMR_2095_REV [cytosol] => 17beta-estradiol-3,4-quinone [cytosol] + GSH [cytosol]
   Genes: MGST2

224. (reversible) (No5)
   2.8935e-08 prot_O43708 [extracellular] + pmet_HMR_2095_REV [cytosol] => 17beta-estradiol-3,4-quinone [cytosol] + GSH [cytosol]
   Genes: GSTZ1

225. (reversible) (No6)
   2.8935e-08 prot_P0CG30 [extracellular] + pmet_HMR_2095_REV [cytosol] => 17beta-estradiol-3,4-quinone [cytosol] + GSH [cytosol]
   Genes: GSTT2B

226. (reversible) (No7)
   2.8935e-08 prot_P21266 [extracellular] + pmet_HMR_2095_REV [cytosol] => 17beta-estradiol-3,4-quinone [cytosol] + GSH [cytosol]
   Genes: GSTM3

227. (reversible) (No8)
   2.8935e-08 prot_O14880 [extracellular] + pmet_HMR_2095_REV [cytosol] => 17beta-estradiol-3,4-quinone [cytosol] + GSH [cytosol]
   Genes: MGST3

228. (reversible) (No9)
   2.8935e-08 prot_P78417 [extracellular] + pmet_HMR_2095_REV [cytosol] => 17beta-estradiol-3,4-quinone [cytosol] + GSH [cytosol]
   Genes: GSTO1

229. (reversible) (No10)
   2.8935e-08 prot_Q03013 [extracellular] + pmet_HMR_2095_REV [cytosol] => 17beta-estradiol-3,4-quinone [cytosol] + GSH [cytosol]
   Genes: GSTM4

230. (reversible) (No11)
   2.8935e-08 prot_O15217 [extracellular] + pmet_HMR_2095_REV [cytosol] => 17beta-estradiol-3,4-quinone [cytosol] + GSH [cytosol]
   Genes: GSTA4

231. (reversible) (No12)
   2.8935e-08 prot_Q9Y2Q3 [extracellular] + pmet_HMR_2095_REV [cytosol] => 17beta-estradiol-3,4-quinone [cytosol] + GSH [cytosol]
   Genes: GSTK1

232. (reversible) (No13)
   2.8935e-08 prot_P28161 [extracellular] + pmet_HMR_2095_REV [cytosol] => 17beta-estradiol-3,4-quinone [cytosol] + GSH [cytosol]
   Genes: GSTM2

233. (No2)
   2.0276e-07 prot_Q9H4Y5 [extracellular] + pmet_HMR_2095 [cytosol] => 4-hydroxy-17beta-estradiol-2-S-glutathione [cytosol]
   Genes: GSTO2

234. (No3)
   2.0276e-07 prot_P09211 [extracellular] + pmet_HMR_2095 [cytosol] => 4-hydroxy-17beta-estradiol-2-S-glutathione [cytosol]
   Genes: GSTP1

235. (No4)
   2.0276e-07 prot_Q99735 [extracellular] + pmet_HMR_2095 [cytosol] => 4-hydroxy-17beta-estradiol-2-S-glutathione [cytosol]
   Genes: MGST2

236. (No5)
   2.0276e-07 prot_O43708 [extracellular] + pmet_HMR_2095 [cytosol] => 4-hydroxy-17beta-estradiol-2-S-glutathione [cytosol]
   Genes: GSTZ1

237. (No6)
   2.0276e-07 prot_P0CG30 [extracellular] + pmet_HMR_2095 [cytosol] => 4-hydroxy-17beta-estradiol-2-S-glutathione [cytosol]
   Genes: GSTT2B

238. (No7)
   2.0276e-07 prot_P21266 [extracellular] + pmet_HMR_2095 [cytosol] => 4-hydroxy-17beta-estradiol-2-S-glutathione [cytosol]
   Genes: GSTM3

239. (No8)
   2.0276e-07 prot_O14880 [extracellular] + pmet_HMR_2095 [cytosol] => 4-hydroxy-17beta-estradiol-2-S-glutathione [cytosol]
   Genes: MGST3

240. (No9)
   2.0276e-07 prot_P78417 [extracellular] + pmet_HMR_2095 [cytosol] => 4-hydroxy-17beta-estradiol-2-S-glutathione [cytosol]
   Genes: GSTO1

241. (No10)
   2.0276e-07 prot_Q03013 [extracellular] + pmet_HMR_2095 [cytosol] => 4-hydroxy-17beta-estradiol-2-S-glutathione [cytosol]
   Genes: GSTM4

242. (No11)
   2.0276e-07 prot_O15217 [extracellular] + pmet_HMR_2095 [cytosol] => 4-hydroxy-17beta-estradiol-2-S-glutathione [cytosol]
   Genes: GSTA4

243. (No12)
   2.0276e-07 prot_Q9Y2Q3 [extracellular] + pmet_HMR_2095 [cytosol] => 4-hydroxy-17beta-estradiol-2-S-glutathione [cytosol]
   Genes: GSTK1

244. (No13)
   2.0276e-07 prot_P28161 [extracellular] + pmet_HMR_2095 [cytosol] => 4-hydroxy-17beta-estradiol-2-S-glutathione [cytosol]
   Genes: GSTM2

245. (No2)
   2.8935e-08 prot_Q9H4Y5 [extracellular] + pmet_HMR_2072 [cytosol] => estrone-2,3-quinone [cytosol] + GSH [cytosol]
   Genes: GSTO2

246. (No3)
   2.8935e-08 prot_P09211 [extracellular] + pmet_HMR_2072 [cytosol] => estrone-2,3-quinone [cytosol] + GSH [cytosol]
   Genes: GSTP1

247. (No4)
   2.8935e-08 prot_Q99735 [extracellular] + pmet_HMR_2072 [cytosol] => estrone-2,3-quinone [cytosol] + GSH [cytosol]
   Genes: MGST2

248. (No5)
   2.8935e-08 prot_O43708 [extracellular] + pmet_HMR_2072 [cytosol] => estrone-2,3-quinone [cytosol] + GSH [cytosol]
   Genes: GSTZ1

249. (No6)
   2.8935e-08 prot_P0CG30 [extracellular] + pmet_HMR_2072 [cytosol] => estrone-2,3-quinone [cytosol] + GSH [cytosol]
   Genes: GSTT2B

250. (No7)
   2.8935e-08 prot_P21266 [extracellular] + pmet_HMR_2072 [cytosol] => estrone-2,3-quinone [cytosol] + GSH [cytosol]
   Genes: GSTM3

251. (No8)
   2.8935e-08 prot_O14880 [extracellular] + pmet_HMR_2072 [cytosol] => estrone-2,3-quinone [cytosol] + GSH [cytosol]
   Genes: MGST3

252. (No9)
   2.8935e-08 prot_P78417 [extracellular] + pmet_HMR_2072 [cytosol] => estrone-2,3-quinone [cytosol] + GSH [cytosol]
   Genes: GSTO1

253. (No10)
   2.8935e-08 prot_Q03013 [extracellular] + pmet_HMR_2072 [cytosol] => estrone-2,3-quinone [cytosol] + GSH [cytosol]
   Genes: GSTM4

254. (No11)
   2.8935e-08 prot_O15217 [extracellular] + pmet_HMR_2072 [cytosol] => estrone-2,3-quinone [cytosol] + GSH [cytosol]
   Genes: GSTA4

255. (No12)
   2.8935e-08 prot_Q9Y2Q3 [extracellular] + pmet_HMR_2072 [cytosol] => estrone-2,3-quinone [cytosol] + GSH [cytosol]
   Genes: GSTK1

256. (No13)
   2.8935e-08 prot_P28161 [extracellular] + pmet_HMR_2072 [cytosol] => estrone-2,3-quinone [cytosol] + GSH [cytosol]
   Genes: GSTM2

257. (reversible) (No2)
   2.0276e-07 prot_Q9H4Y5 [extracellular] + pmet_HMR_2072_REV [cytosol] => 2-hydroxyestrone-4-S-glutathione [cytosol]
   Genes: GSTO2

258. (reversible) (No3)
   2.0276e-07 prot_P09211 [extracellular] + pmet_HMR_2072_REV [cytosol] => 2-hydroxyestrone-4-S-glutathione [cytosol]
   Genes: GSTP1

259. (reversible) (No4)
   2.0276e-07 prot_Q99735 [extracellular] + pmet_HMR_2072_REV [cytosol] => 2-hydroxyestrone-4-S-glutathione [cytosol]
   Genes: MGST2

260. (reversible) (No5)
   2.0276e-07 prot_O43708 [extracellular] + pmet_HMR_2072_REV [cytosol] => 2-hydroxyestrone-4-S-glutathione [cytosol]
   Genes: GSTZ1

261. (reversible) (No6)
   2.0276e-07 prot_P0CG30 [extracellular] + pmet_HMR_2072_REV [cytosol] => 2-hydroxyestrone-4-S-glutathione [cytosol]
   Genes: GSTT2B

262. (reversible) (No7)
   2.0276e-07 prot_P21266 [extracellular] + pmet_HMR_2072_REV [cytosol] => 2-hydroxyestrone-4-S-glutathione [cytosol]
   Genes: GSTM3

263. (reversible) (No8)
   2.0276e-07 prot_O14880 [extracellular] + pmet_HMR_2072_REV [cytosol] => 2-hydroxyestrone-4-S-glutathione [cytosol]
   Genes: MGST3

264. (reversible) (No9)
   2.0276e-07 prot_P78417 [extracellular] + pmet_HMR_2072_REV [cytosol] => 2-hydroxyestrone-4-S-glutathione [cytosol]
   Genes: GSTO1

265. (reversible) (No10)
   2.0276e-07 prot_Q03013 [extracellular] + pmet_HMR_2072_REV [cytosol] => 2-hydroxyestrone-4-S-glutathione [cytosol]
   Genes: GSTM4

266. (reversible) (No11)
   2.0276e-07 prot_O15217 [extracellular] + pmet_HMR_2072_REV [cytosol] => 2-hydroxyestrone-4-S-glutathione [cytosol]
   Genes: GSTA4

267. (reversible) (No12)
   2.0276e-07 prot_Q9Y2Q3 [extracellular] + pmet_HMR_2072_REV [cytosol] => 2-hydroxyestrone-4-S-glutathione [cytosol]
   Genes: GSTK1

268. (reversible) (No13)
   2.0276e-07 prot_P28161 [extracellular] + pmet_HMR_2072_REV [cytosol] => 2-hydroxyestrone-4-S-glutathione [cytosol]
   Genes: GSTM2

269. (No2)
   2.8935e-08 prot_Q9H4Y5 [extracellular] + pmet_HMR_2068 [cytosol] => estrone-2,3-quinone [cytosol] + GSH [cytosol]
   Genes: GSTO2

270. (No3)
   2.8935e-08 prot_P09211 [extracellular] + pmet_HMR_2068 [cytosol] => estrone-2,3-quinone [cytosol] + GSH [cytosol]
   Genes: GSTP1

271. (No4)
   2.8935e-08 prot_Q99735 [extracellular] + pmet_HMR_2068 [cytosol] => estrone-2,3-quinone [cytosol] + GSH [cytosol]
   Genes: MGST2

272. (No5)
   2.8935e-08 prot_O43708 [extracellular] + pmet_HMR_2068 [cytosol] => estrone-2,3-quinone [cytosol] + GSH [cytosol]
   Genes: GSTZ1

273. (No6)
   2.8935e-08 prot_P0CG30 [extracellular] + pmet_HMR_2068 [cytosol] => estrone-2,3-quinone [cytosol] + GSH [cytosol]
   Genes: GSTT2B

274. (No7)
   2.8935e-08 prot_P21266 [extracellular] + pmet_HMR_2068 [cytosol] => estrone-2,3-quinone [cytosol] + GSH [cytosol]
   Genes: GSTM3

275. (No8)
   2.8935e-08 prot_O14880 [extracellular] + pmet_HMR_2068 [cytosol] => estrone-2,3-quinone [cytosol] + GSH [cytosol]
   Genes: MGST3

276. (No9)
   2.8935e-08 prot_P78417 [extracellular] + pmet_HMR_2068 [cytosol] => estrone-2,3-quinone [cytosol] + GSH [cytosol]
   Genes: GSTO1

277. (No10)
   2.8935e-08 prot_Q03013 [extracellular] + pmet_HMR_2068 [cytosol] => estrone-2,3-quinone [cytosol] + GSH [cytosol]
   Genes: GSTM4

278. (No11)
   2.8935e-08 prot_O15217 [extracellular] + pmet_HMR_2068 [cytosol] => estrone-2,3-quinone [cytosol] + GSH [cytosol]
   Genes: GSTA4

279. (No12)
   2.8935e-08 prot_Q9Y2Q3 [extracellular] + pmet_HMR_2068 [cytosol] => estrone-2,3-quinone [cytosol] + GSH [cytosol]
   Genes: GSTK1

280. (No13)
   2.8935e-08 prot_P28161 [extracellular] + pmet_HMR_2068 [cytosol] => estrone-2,3-quinone [cytosol] + GSH [cytosol]
   Genes: GSTM2

281. (arm)
   2-hydroxyestrone-1-S-glutathione => pmet_HMR_2069  (mitochondria)
   Genes: MGST1 or GSTO2 or GSTP1 or MGST2 or GSTT2 or GSTZ1 or GSTT2B or GSTM3 or MGST3 or GSTO1 or GSTM4 or GSTA4 or GSTK1 or GSTM2

282. (No1)
   2.8935e-08 prot_P10620 [extracellular] + pmet_HMR_2069 [mitochondria] => estrone-2,3-quinone [mitochondria] + GSH [mitochondria]
   Genes: MGST1

283. (reversible) (arm)
   estrone-2,3-quinone + GSH => pmet_HMR_2069_REV  (mitochondria)
   Genes: MGST1 or GSTO2 or GSTP1 or MGST2 or GSTT2 or GSTZ1 or GSTT2B or GSTM3 or MGST3 or GSTO1 or GSTM4 or GSTA4 or GSTK1 or GSTM2

284. (reversible) (No1)
   2.0276e-07 prot_P10620 [extracellular] + pmet_HMR_2069_REV [mitochondria] => 2-hydroxyestrone-1-S-glutathione [mitochondria]
   Genes: MGST1

285. (reversible) (No2)
   2.0276e-07 prot_Q9H4Y5 [extracellular] + pmet_HMR_2069_REV [mitochondria] => 2-hydroxyestrone-1-S-glutathione [mitochondria]
   Genes: GSTO2

286. (reversible) (No3)
   2.0276e-07 prot_P09211 [extracellular] + pmet_HMR_2069_REV [mitochondria] => 2-hydroxyestrone-1-S-glutathione [mitochondria]
   Genes: GSTP1

287. (reversible) (No4)
   2.0276e-07 prot_Q99735 [extracellular] + pmet_HMR_2069_REV [mitochondria] => 2-hydroxyestrone-1-S-glutathione [mitochondria]
   Genes: MGST2

288. (reversible) (No5)
   2.0276e-07 prot_O43708 [extracellular] + pmet_HMR_2069_REV [mitochondria] => 2-hydroxyestrone-1-S-glutathione [mitochondria]
   Genes: GSTZ1

289. (reversible) (No6)
   2.0276e-07 prot_P0CG30 [extracellular] + pmet_HMR_2069_REV [mitochondria] => 2-hydroxyestrone-1-S-glutathione [mitochondria]
   Genes: GSTT2B

290. (reversible) (No7)
   2.0276e-07 prot_P21266 [extracellular] + pmet_HMR_2069_REV [mitochondria] => 2-hydroxyestrone-1-S-glutathione [mitochondria]
   Genes: GSTM3

291. (reversible) (No8)
   2.0276e-07 prot_O14880 [extracellular] + pmet_HMR_2069_REV [mitochondria] => 2-hydroxyestrone-1-S-glutathione [mitochondria]
   Genes: MGST3

292. (reversible) (No9)
   2.0276e-07 prot_P78417 [extracellular] + pmet_HMR_2069_REV [mitochondria] => 2-hydroxyestrone-1-S-glutathione [mitochondria]
   Genes: GSTO1

293. (reversible) (No10)
   2.0276e-07 prot_Q03013 [extracellular] + pmet_HMR_2069_REV [mitochondria] => 2-hydroxyestrone-1-S-glutathione [mitochondria]
   Genes: GSTM4

294. (reversible) (No11)
   2.0276e-07 prot_O15217 [extracellular] + pmet_HMR_2069_REV [mitochondria] => 2-hydroxyestrone-1-S-glutathione [mitochondria]
   Genes: GSTA4

295. (reversible) (No12)
   2.0276e-07 prot_Q9Y2Q3 [extracellular] + pmet_HMR_2069_REV [mitochondria] => 2-hydroxyestrone-1-S-glutathione [mitochondria]
   Genes: GSTK1

296. (reversible) (No13)
   2.0276e-07 prot_P28161 [extracellular] + pmet_HMR_2069_REV [mitochondria] => 2-hydroxyestrone-1-S-glutathione [mitochondria]
   Genes: GSTM2

297. (reversible) (arm)
   estrone-2,3-quinone + GSH => pmet_HMR_2073_REV  (mitochondria)
   Genes: MGST1 or GSTO2 or GSTP1 or MGST2 or GSTT2 or GSTZ1 or GSTT2B or GSTM3 or MGST3 or GSTO1 or GSTM4 or GSTA4 or GSTK1 or GSTM2

298. (reversible) (No1)
   2.0276e-07 prot_P10620 [extracellular] + pmet_HMR_2073_REV [mitochondria] => 2-hydroxyestrone-4-S-glutathione [mitochondria]
   Genes: MGST1

299. (arm)
   2-hydroxyestrone-4-S-glutathione => pmet_HMR_2073  (mitochondria)
   Genes: MGST1 or GSTO2 or GSTP1 or MGST2 or GSTT2 or GSTZ1 or GSTT2B or GSTM3 or MGST3 or GSTO1 or GSTM4 or GSTA4 or GSTK1 or GSTM2

300. (No1)
   2.8935e-08 prot_P10620 [extracellular] + pmet_HMR_2073 [mitochondria] => estrone-2,3-quinone [mitochondria] + GSH [mitochondria]
   Genes: MGST1

301. (arm)
   17beta-estradiol-3,4-quinone + GSH => pmet_HMR_2096  (mitochondria)
   Genes: MGST1 or GSTO2 or GSTP1 or MGST2 or GSTT2 or GSTZ1 or GSTT2B or GSTM3 or MGST3 or GSTO1 or GSTM4 or GSTA4 or GSTK1 or GSTM2

302. (No1)
   2.0276e-07 prot_P10620 [extracellular] + pmet_HMR_2096 [mitochondria] => 4-hydroxy-17beta-estradiol-2-S-glutathione [mitochondria]
   Genes: MGST1

303. (reversible) (arm)
   4-hydroxy-17beta-estradiol-2-S-glutathione => pmet_HMR_2096_REV  (mitochondria)
   Genes: MGST1 or GSTO2 or GSTP1 or MGST2 or GSTT2 or GSTZ1 or GSTT2B or GSTM3 or MGST3 or GSTO1 or GSTM4 or GSTA4 or GSTK1 or GSTM2

304. (reversible) (No1)
   2.8935e-08 prot_P10620 [extracellular] + pmet_HMR_2096_REV [mitochondria] => 17beta-estradiol-3,4-quinone [mitochondria] + GSH [mitochondria]
   Genes: MGST1

305. (arm)
   17beta-estradiol-2,3-quinone + GSH => pmet_HMR_2107  (mitochondria)
   Genes: MGST1 or GSTO2 or GSTP1 or MGST2 or GSTT2 or GSTZ1 or GSTT2B or GSTM3 or MGST3 or GSTO1 or GSTM4 or GSTA4 or GSTK1 or GSTM2

306. (No1)
   2.0276e-07 prot_P10620 [extracellular] + pmet_HMR_2107 [mitochondria] => 2-hydroxy-17beta-estradiol-4-S-glutathione [mitochondria]
   Genes: MGST1

307. (reversible) (arm)
   2-hydroxy-17beta-estradiol-4-S-glutathione => pmet_HMR_2107_REV  (mitochondria)
   Genes: MGST1 or GSTO2 or GSTP1 or MGST2 or GSTT2 or GSTZ1 or GSTT2B or GSTM3 or MGST3 or GSTO1 or GSTM4 or GSTA4 or GSTK1 or GSTM2

308. (reversible) (No1)
   2.8935e-08 prot_P10620 [extracellular] + pmet_HMR_2107_REV [mitochondria] => 17beta-estradiol-2,3-quinone [mitochondria] + GSH [mitochondria]
   Genes: MGST1

309. (arm)
   17beta-estradiol-2,3-quinone + GSH => pmet_HMR_2111  (mitochondria)
   Genes: MGST1 or GSTO2 or GSTP1 or MGST2 or GSTT2 or GSTZ1 or GSTT2B or GSTM3 or MGST3 or GSTO1 or GSTM4 or GSTA4 or GSTK1 or GSTM2

310. (No1)
   2.0276e-07 prot_P10620 [extracellular] + pmet_HMR_2111 [mitochondria] => 2-hydroxy-17beta-estradiol-1-S-glutathione [mitochondria]
   Genes: MGST1

311. (reversible) (arm)
   2-hydroxy-17beta-estradiol-1-S-glutathione => pmet_HMR_2111_REV  (mitochondria)
   Genes: MGST1 or GSTO2 or GSTP1 or MGST2 or GSTT2 or GSTZ1 or GSTT2B or GSTM3 or MGST3 or GSTO1 or GSTM4 or GSTA4 or GSTK1 or GSTM2

312. (reversible) (No1)
   2.8935e-08 prot_P10620 [extracellular] + pmet_HMR_2111_REV [mitochondria] => 17beta-estradiol-2,3-quinone [mitochondria] + GSH [mitochondria]
   Genes: MGST1

313. (reversible) (arm)
   estrone-3,4-quinone + GSH => pmet_HMR_2084_REV  (mitochondria)
   Genes: MGST1 or GSTO2 or GSTP1 or MGST2 or GSTT2 or GSTZ1 or GSTT2B or GSTM3 or MGST3 or GSTO1 or GSTM4 or GSTA4 or GSTK1 or GSTM2

314. (reversible) (No1)
   2.0276e-07 prot_P10620 [extracellular] + pmet_HMR_2084_REV [mitochondria] => 4-hydroxyestrone-2-S-glutathione [mitochondria]
   Genes: MGST1

315. (arm)
   4-hydroxyestrone-2-S-glutathione => pmet_HMR_2084  (mitochondria)
   Genes: MGST1 or GSTO2 or GSTP1 or MGST2 or GSTT2 or GSTZ1 or GSTT2B or GSTM3 or MGST3 or GSTO1 or GSTM4 or GSTA4 or GSTK1 or GSTM2

316. (No1)
   2.8935e-08 prot_P10620 [extracellular] + pmet_HMR_2084 [mitochondria] => estrone-3,4-quinone [mitochondria] + GSH [mitochondria]
   Genes: MGST1

317. (No2)
   2.8935e-08 prot_Q9H4Y5 [extracellular] + pmet_HMR_2084 [mitochondria] => estrone-3,4-quinone [mitochondria] + GSH [mitochondria]
   Genes: GSTO2

318. (No3)
   2.8935e-08 prot_P09211 [extracellular] + pmet_HMR_2084 [mitochondria] => estrone-3,4-quinone [mitochondria] + GSH [mitochondria]
   Genes: GSTP1

319. (No4)
   2.8935e-08 prot_Q99735 [extracellular] + pmet_HMR_2084 [mitochondria] => estrone-3,4-quinone [mitochondria] + GSH [mitochondria]
   Genes: MGST2

320. (No5)
   2.8935e-08 prot_O43708 [extracellular] + pmet_HMR_2084 [mitochondria] => estrone-3,4-quinone [mitochondria] + GSH [mitochondria]
   Genes: GSTZ1

321. (No6)
   2.8935e-08 prot_P0CG30 [extracellular] + pmet_HMR_2084 [mitochondria] => estrone-3,4-quinone [mitochondria] + GSH [mitochondria]
   Genes: GSTT2B

322. (No7)
   2.8935e-08 prot_P21266 [extracellular] + pmet_HMR_2084 [mitochondria] => estrone-3,4-quinone [mitochondria] + GSH [mitochondria]
   Genes: GSTM3

323. (No8)
   2.8935e-08 prot_O14880 [extracellular] + pmet_HMR_2084 [mitochondria] => estrone-3,4-quinone [mitochondria] + GSH [mitochondria]
   Genes: MGST3

324. (No9)
   2.8935e-08 prot_P78417 [extracellular] + pmet_HMR_2084 [mitochondria] => estrone-3,4-quinone [mitochondria] + GSH [mitochondria]
   Genes: GSTO1

325. (No10)
   2.8935e-08 prot_Q03013 [extracellular] + pmet_HMR_2084 [mitochondria] => estrone-3,4-quinone [mitochondria] + GSH [mitochondria]
   Genes: GSTM4

326. (No11)
   2.8935e-08 prot_O15217 [extracellular] + pmet_HMR_2084 [mitochondria] => estrone-3,4-quinone [mitochondria] + GSH [mitochondria]
   Genes: GSTA4

327. (No12)
   2.8935e-08 prot_Q9Y2Q3 [extracellular] + pmet_HMR_2084 [mitochondria] => estrone-3,4-quinone [mitochondria] + GSH [mitochondria]
   Genes: GSTK1

328. (No13)
   2.8935e-08 prot_P28161 [extracellular] + pmet_HMR_2084 [mitochondria] => estrone-3,4-quinone [mitochondria] + GSH [mitochondria]
   Genes: GSTM2

329. (reversible) (No2)
   2.0276e-07 prot_Q9H4Y5 [extracellular] + pmet_HMR_2084_REV [mitochondria] => 4-hydroxyestrone-2-S-glutathione [mitochondria]
   Genes: GSTO2

330. (reversible) (No3)
   2.0276e-07 prot_P09211 [extracellular] + pmet_HMR_2084_REV [mitochondria] => 4-hydroxyestrone-2-S-glutathione [mitochondria]
   Genes: GSTP1

331. (reversible) (No4)
   2.0276e-07 prot_Q99735 [extracellular] + pmet_HMR_2084_REV [mitochondria] => 4-hydroxyestrone-2-S-glutathione [mitochondria]
   Genes: MGST2

332. (reversible) (No5)
   2.0276e-07 prot_O43708 [extracellular] + pmet_HMR_2084_REV [mitochondria] => 4-hydroxyestrone-2-S-glutathione [mitochondria]
   Genes: GSTZ1

333. (reversible) (No6)
   2.0276e-07 prot_P0CG30 [extracellular] + pmet_HMR_2084_REV [mitochondria] => 4-hydroxyestrone-2-S-glutathione [mitochondria]
   Genes: GSTT2B

334. (reversible) (No7)
   2.0276e-07 prot_P21266 [extracellular] + pmet_HMR_2084_REV [mitochondria] => 4-hydroxyestrone-2-S-glutathione [mitochondria]
   Genes: GSTM3

335. (reversible) (No8)
   2.0276e-07 prot_O14880 [extracellular] + pmet_HMR_2084_REV [mitochondria] => 4-hydroxyestrone-2-S-glutathione [mitochondria]
   Genes: MGST3

336. (reversible) (No9)
   2.0276e-07 prot_P78417 [extracellular] + pmet_HMR_2084_REV [mitochondria] => 4-hydroxyestrone-2-S-glutathione [mitochondria]
   Genes: GSTO1

337. (reversible) (No10)
   2.0276e-07 prot_Q03013 [extracellular] + pmet_HMR_2084_REV [mitochondria] => 4-hydroxyestrone-2-S-glutathione [mitochondria]
   Genes: GSTM4

338. (reversible) (No11)
   2.0276e-07 prot_O15217 [extracellular] + pmet_HMR_2084_REV [mitochondria] => 4-hydroxyestrone-2-S-glutathione [mitochondria]
   Genes: GSTA4

339. (reversible) (No12)
   2.0276e-07 prot_Q9Y2Q3 [extracellular] + pmet_HMR_2084_REV [mitochondria] => 4-hydroxyestrone-2-S-glutathione [mitochondria]
   Genes: GSTK1

340. (reversible) (No13)
   2.0276e-07 prot_P28161 [extracellular] + pmet_HMR_2084_REV [mitochondria] => 4-hydroxyestrone-2-S-glutathione [mitochondria]
   Genes: GSTM2

341. (reversible) (No2)
   2.8935e-08 prot_Q9H4Y5 [extracellular] + pmet_HMR_2111_REV [mitochondria] => 17beta-estradiol-2,3-quinone [mitochondria] + GSH [mitochondria]
   Genes: GSTO2

342. (reversible) (No3)
   2.8935e-08 prot_P09211 [extracellular] + pmet_HMR_2111_REV [mitochondria] => 17beta-estradiol-2,3-quinone [mitochondria] + GSH [mitochondria]
   Genes: GSTP1

343. (reversible) (No4)
   2.8935e-08 prot_Q99735 [extracellular] + pmet_HMR_2111_REV [mitochondria] => 17beta-estradiol-2,3-quinone [mitochondria] + GSH [mitochondria]
   Genes: MGST2

344. (reversible) (No5)
   2.8935e-08 prot_O43708 [extracellular] + pmet_HMR_2111_REV [mitochondria] => 17beta-estradiol-2,3-quinone [mitochondria] + GSH [mitochondria]
   Genes: GSTZ1

345. (reversible) (No6)
   2.8935e-08 prot_P0CG30 [extracellular] + pmet_HMR_2111_REV [mitochondria] => 17beta-estradiol-2,3-quinone [mitochondria] + GSH [mitochondria]
   Genes: GSTT2B

346. (reversible) (No7)
   2.8935e-08 prot_P21266 [extracellular] + pmet_HMR_2111_REV [mitochondria] => 17beta-estradiol-2,3-quinone [mitochondria] + GSH [mitochondria]
   Genes: GSTM3

347. (reversible) (No8)
   2.8935e-08 prot_O14880 [extracellular] + pmet_HMR_2111_REV [mitochondria] => 17beta-estradiol-2,3-quinone [mitochondria] + GSH [mitochondria]
   Genes: MGST3

348. (reversible) (No9)
   2.8935e-08 prot_P78417 [extracellular] + pmet_HMR_2111_REV [mitochondria] => 17beta-estradiol-2,3-quinone [mitochondria] + GSH [mitochondria]
   Genes: GSTO1

349. (reversible) (No10)
   2.8935e-08 prot_Q03013 [extracellular] + pmet_HMR_2111_REV [mitochondria] => 17beta-estradiol-2,3-quinone [mitochondria] + GSH [mitochondria]
   Genes: GSTM4

350. (reversible) (No11)
   2.8935e-08 prot_O15217 [extracellular] + pmet_HMR_2111_REV [mitochondria] => 17beta-estradiol-2,3-quinone [mitochondria] + GSH [mitochondria]
   Genes: GSTA4

351. (reversible) (No12)
   2.8935e-08 prot_Q9Y2Q3 [extracellular] + pmet_HMR_2111_REV [mitochondria] => 17beta-estradiol-2,3-quinone [mitochondria] + GSH [mitochondria]
   Genes: GSTK1

352. (reversible) (No13)
   2.8935e-08 prot_P28161 [extracellular] + pmet_HMR_2111_REV [mitochondria] => 17beta-estradiol-2,3-quinone [mitochondria] + GSH [mitochondria]
   Genes: GSTM2

353. (No2)
   2.0276e-07 prot_Q9H4Y5 [extracellular] + pmet_HMR_2111 [mitochondria] => 2-hydroxy-17beta-estradiol-1-S-glutathione [mitochondria]
   Genes: GSTO2

354. (No3)
   2.0276e-07 prot_P09211 [extracellular] + pmet_HMR_2111 [mitochondria] => 2-hydroxy-17beta-estradiol-1-S-glutathione [mitochondria]
   Genes: GSTP1

355. (No4)
   2.0276e-07 prot_Q99735 [extracellular] + pmet_HMR_2111 [mitochondria] => 2-hydroxy-17beta-estradiol-1-S-glutathione [mitochondria]
   Genes: MGST2

356. (No5)
   2.0276e-07 prot_O43708 [extracellular] + pmet_HMR_2111 [mitochondria] => 2-hydroxy-17beta-estradiol-1-S-glutathione [mitochondria]
   Genes: GSTZ1

357. (No6)
   2.0276e-07 prot_P0CG30 [extracellular] + pmet_HMR_2111 [mitochondria] => 2-hydroxy-17beta-estradiol-1-S-glutathione [mitochondria]
   Genes: GSTT2B

358. (No7)
   2.0276e-07 prot_P21266 [extracellular] + pmet_HMR_2111 [mitochondria] => 2-hydroxy-17beta-estradiol-1-S-glutathione [mitochondria]
   Genes: GSTM3

359. (No8)
   2.0276e-07 prot_O14880 [extracellular] + pmet_HMR_2111 [mitochondria] => 2-hydroxy-17beta-estradiol-1-S-glutathione [mitochondria]
   Genes: MGST3

360. (No9)
   2.0276e-07 prot_P78417 [extracellular] + pmet_HMR_2111 [mitochondria] => 2-hydroxy-17beta-estradiol-1-S-glutathione [mitochondria]
   Genes: GSTO1

361. (No10)
   2.0276e-07 prot_Q03013 [extracellular] + pmet_HMR_2111 [mitochondria] => 2-hydroxy-17beta-estradiol-1-S-glutathione [mitochondria]
   Genes: GSTM4

362. (No11)
   2.0276e-07 prot_O15217 [extracellular] + pmet_HMR_2111 [mitochondria] => 2-hydroxy-17beta-estradiol-1-S-glutathione [mitochondria]
   Genes: GSTA4

363. (No12)
   2.0276e-07 prot_Q9Y2Q3 [extracellular] + pmet_HMR_2111 [mitochondria] => 2-hydroxy-17beta-estradiol-1-S-glutathione [mitochondria]
   Genes: GSTK1

364. (No13)
   2.0276e-07 prot_P28161 [extracellular] + pmet_HMR_2111 [mitochondria] => 2-hydroxy-17beta-estradiol-1-S-glutathione [mitochondria]
   Genes: GSTM2

365. (reversible) (No2)
   2.8935e-08 prot_Q9H4Y5 [extracellular] + pmet_HMR_2107_REV [mitochondria] => 17beta-estradiol-2,3-quinone [mitochondria] + GSH [mitochondria]
   Genes: GSTO2

366. (reversible) (No3)
   2.8935e-08 prot_P09211 [extracellular] + pmet_HMR_2107_REV [mitochondria] => 17beta-estradiol-2,3-quinone [mitochondria] + GSH [mitochondria]
   Genes: GSTP1

367. (reversible) (No4)
   2.8935e-08 prot_Q99735 [extracellular] + pmet_HMR_2107_REV [mitochondria] => 17beta-estradiol-2,3-quinone [mitochondria] + GSH [mitochondria]
   Genes: MGST2

368. (reversible) (No5)
   2.8935e-08 prot_O43708 [extracellular] + pmet_HMR_2107_REV [mitochondria] => 17beta-estradiol-2,3-quinone [mitochondria] + GSH [mitochondria]
   Genes: GSTZ1

369. (reversible) (No6)
   2.8935e-08 prot_P0CG30 [extracellular] + pmet_HMR_2107_REV [mitochondria] => 17beta-estradiol-2,3-quinone [mitochondria] + GSH [mitochondria]
   Genes: GSTT2B

370. (reversible) (No7)
   2.8935e-08 prot_P21266 [extracellular] + pmet_HMR_2107_REV [mitochondria] => 17beta-estradiol-2,3-quinone [mitochondria] + GSH [mitochondria]
   Genes: GSTM3

371. (reversible) (No8)
   2.8935e-08 prot_O14880 [extracellular] + pmet_HMR_2107_REV [mitochondria] => 17beta-estradiol-2,3-quinone [mitochondria] + GSH [mitochondria]
   Genes: MGST3

372. (reversible) (No9)
   2.8935e-08 prot_P78417 [extracellular] + pmet_HMR_2107_REV [mitochondria] => 17beta-estradiol-2,3-quinone [mitochondria] + GSH [mitochondria]
   Genes: GSTO1

373. (reversible) (No10)
   2.8935e-08 prot_Q03013 [extracellular] + pmet_HMR_2107_REV [mitochondria] => 17beta-estradiol-2,3-quinone [mitochondria] + GSH [mitochondria]
   Genes: GSTM4

374. (reversible) (No11)
   2.8935e-08 prot_O15217 [extracellular] + pmet_HMR_2107_REV [mitochondria] => 17beta-estradiol-2,3-quinone [mitochondria] + GSH [mitochondria]
   Genes: GSTA4

375. (reversible) (No12)
   2.8935e-08 prot_Q9Y2Q3 [extracellular] + pmet_HMR_2107_REV [mitochondria] => 17beta-estradiol-2,3-quinone [mitochondria] + GSH [mitochondria]
   Genes: GSTK1

376. (reversible) (No13)
   2.8935e-08 prot_P28161 [extracellular] + pmet_HMR_2107_REV [mitochondria] => 17beta-estradiol-2,3-quinone [mitochondria] + GSH [mitochondria]
   Genes: GSTM2

377. (No2)
   2.0276e-07 prot_Q9H4Y5 [extracellular] + pmet_HMR_2107 [mitochondria] => 2-hydroxy-17beta-estradiol-4-S-glutathione [mitochondria]
   Genes: GSTO2

378. (No3)
   2.0276e-07 prot_P09211 [extracellular] + pmet_HMR_2107 [mitochondria] => 2-hydroxy-17beta-estradiol-4-S-glutathione [mitochondria]
   Genes: GSTP1

379. (No4)
   2.0276e-07 prot_Q99735 [extracellular] + pmet_HMR_2107 [mitochondria] => 2-hydroxy-17beta-estradiol-4-S-glutathione [mitochondria]
   Genes: MGST2

380. (No5)
   2.0276e-07 prot_O43708 [extracellular] + pmet_HMR_2107 [mitochondria] => 2-hydroxy-17beta-estradiol-4-S-glutathione [mitochondria]
   Genes: GSTZ1

381. (No6)
   2.0276e-07 prot_P0CG30 [extracellular] + pmet_HMR_2107 [mitochondria] => 2-hydroxy-17beta-estradiol-4-S-glutathione [mitochondria]
   Genes: GSTT2B

382. (No7)
   2.0276e-07 prot_P21266 [extracellular] + pmet_HMR_2107 [mitochondria] => 2-hydroxy-17beta-estradiol-4-S-glutathione [mitochondria]
   Genes: GSTM3

383. (No8)
   2.0276e-07 prot_O14880 [extracellular] + pmet_HMR_2107 [mitochondria] => 2-hydroxy-17beta-estradiol-4-S-glutathione [mitochondria]
   Genes: MGST3

384. (No9)
   2.0276e-07 prot_P78417 [extracellular] + pmet_HMR_2107 [mitochondria] => 2-hydroxy-17beta-estradiol-4-S-glutathione [mitochondria]
   Genes: GSTO1

385. (No10)
   2.0276e-07 prot_Q03013 [extracellular] + pmet_HMR_2107 [mitochondria] => 2-hydroxy-17beta-estradiol-4-S-glutathione [mitochondria]
   Genes: GSTM4

386. (No11)
   2.0276e-07 prot_O15217 [extracellular] + pmet_HMR_2107 [mitochondria] => 2-hydroxy-17beta-estradiol-4-S-glutathione [mitochondria]
   Genes: GSTA4

387. (No12)
   2.0276e-07 prot_Q9Y2Q3 [extracellular] + pmet_HMR_2107 [mitochondria] => 2-hydroxy-17beta-estradiol-4-S-glutathione [mitochondria]
   Genes: GSTK1

388. (No13)
   2.0276e-07 prot_P28161 [extracellular] + pmet_HMR_2107 [mitochondria] => 2-hydroxy-17beta-estradiol-4-S-glutathione [mitochondria]
   Genes: GSTM2

389. (reversible) (No2)
   2.8935e-08 prot_Q9H4Y5 [extracellular] + pmet_HMR_2096_REV [mitochondria] => 17beta-estradiol-3,4-quinone [mitochondria] + GSH [mitochondria]
   Genes: GSTO2

390. (reversible) (No3)
   2.8935e-08 prot_P09211 [extracellular] + pmet_HMR_2096_REV [mitochondria] => 17beta-estradiol-3,4-quinone [mitochondria] + GSH [mitochondria]
   Genes: GSTP1

391. (reversible) (No4)
   2.8935e-08 prot_Q99735 [extracellular] + pmet_HMR_2096_REV [mitochondria] => 17beta-estradiol-3,4-quinone [mitochondria] + GSH [mitochondria]
   Genes: MGST2

392. (reversible) (No5)
   2.8935e-08 prot_O43708 [extracellular] + pmet_HMR_2096_REV [mitochondria] => 17beta-estradiol-3,4-quinone [mitochondria] + GSH [mitochondria]
   Genes: GSTZ1

393. (reversible) (No6)
   2.8935e-08 prot_P0CG30 [extracellular] + pmet_HMR_2096_REV [mitochondria] => 17beta-estradiol-3,4-quinone [mitochondria] + GSH [mitochondria]
   Genes: GSTT2B

394. (reversible) (No7)
   2.8935e-08 prot_P21266 [extracellular] + pmet_HMR_2096_REV [mitochondria] => 17beta-estradiol-3,4-quinone [mitochondria] + GSH [mitochondria]
   Genes: GSTM3

395. (reversible) (No8)
   2.8935e-08 prot_O14880 [extracellular] + pmet_HMR_2096_REV [mitochondria] => 17beta-estradiol-3,4-quinone [mitochondria] + GSH [mitochondria]
   Genes: MGST3

396. (reversible) (No9)
   2.8935e-08 prot_P78417 [extracellular] + pmet_HMR_2096_REV [mitochondria] => 17beta-estradiol-3,4-quinone [mitochondria] + GSH [mitochondria]
   Genes: GSTO1

397. (reversible) (No10)
   2.8935e-08 prot_Q03013 [extracellular] + pmet_HMR_2096_REV [mitochondria] => 17beta-estradiol-3,4-quinone [mitochondria] + GSH [mitochondria]
   Genes: GSTM4

398. (reversible) (No11)
   2.8935e-08 prot_O15217 [extracellular] + pmet_HMR_2096_REV [mitochondria] => 17beta-estradiol-3,4-quinone [mitochondria] + GSH [mitochondria]
   Genes: GSTA4

399. (reversible) (No12)
   2.8935e-08 prot_Q9Y2Q3 [extracellular] + pmet_HMR_2096_REV [mitochondria] => 17beta-estradiol-3,4-quinone [mitochondria] + GSH [mitochondria]
   Genes: GSTK1

400. (reversible) (No13)
   2.8935e-08 prot_P28161 [extracellular] + pmet_HMR_2096_REV [mitochondria] => 17beta-estradiol-3,4-quinone [mitochondria] + GSH [mitochondria]
   Genes: GSTM2

401. (No2)
   2.0276e-07 prot_Q9H4Y5 [extracellular] + pmet_HMR_2096 [mitochondria] => 4-hydroxy-17beta-estradiol-2-S-glutathione [mitochondria]
   Genes: GSTO2

402. (No3)
   2.0276e-07 prot_P09211 [extracellular] + pmet_HMR_2096 [mitochondria] => 4-hydroxy-17beta-estradiol-2-S-glutathione [mitochondria]
   Genes: GSTP1

403. (No4)
   2.0276e-07 prot_Q99735 [extracellular] + pmet_HMR_2096 [mitochondria] => 4-hydroxy-17beta-estradiol-2-S-glutathione [mitochondria]
   Genes: MGST2

404. (No5)
   2.0276e-07 prot_O43708 [extracellular] + pmet_HMR_2096 [mitochondria] => 4-hydroxy-17beta-estradiol-2-S-glutathione [mitochondria]
   Genes: GSTZ1

405. (No6)
   2.0276e-07 prot_P0CG30 [extracellular] + pmet_HMR_2096 [mitochondria] => 4-hydroxy-17beta-estradiol-2-S-glutathione [mitochondria]
   Genes: GSTT2B

406. (No7)
   2.0276e-07 prot_P21266 [extracellular] + pmet_HMR_2096 [mitochondria] => 4-hydroxy-17beta-estradiol-2-S-glutathione [mitochondria]
   Genes: GSTM3

407. (No8)
   2.0276e-07 prot_O14880 [extracellular] + pmet_HMR_2096 [mitochondria] => 4-hydroxy-17beta-estradiol-2-S-glutathione [mitochondria]
   Genes: MGST3

408. (No9)
   2.0276e-07 prot_P78417 [extracellular] + pmet_HMR_2096 [mitochondria] => 4-hydroxy-17beta-estradiol-2-S-glutathione [mitochondria]
   Genes: GSTO1

409. (No10)
   2.0276e-07 prot_Q03013 [extracellular] + pmet_HMR_2096 [mitochondria] => 4-hydroxy-17beta-estradiol-2-S-glutathione [mitochondria]
   Genes: GSTM4

410. (No11)
   2.0276e-07 prot_O15217 [extracellular] + pmet_HMR_2096 [mitochondria] => 4-hydroxy-17beta-estradiol-2-S-glutathione [mitochondria]
   Genes: GSTA4

411. (No12)
   2.0276e-07 prot_Q9Y2Q3 [extracellular] + pmet_HMR_2096 [mitochondria] => 4-hydroxy-17beta-estradiol-2-S-glutathione [mitochondria]
   Genes: GSTK1

412. (No13)
   2.0276e-07 prot_P28161 [extracellular] + pmet_HMR_2096 [mitochondria] => 4-hydroxy-17beta-estradiol-2-S-glutathione [mitochondria]
   Genes: GSTM2

Subsystem: Estrogen metabolism